Porphyrin and chlorophyll metabolism in Capnocytophaga ochracea DSM 7271
Subsystem of 521097.5 (emmamglass/PATHGENN), a genome-scale metabolic model of Capnocytophaga ochracea DSM 7271. It holds 16 reactions and 20 genes.
The model file names no subsystems; reactions are grouped by the subsystem or pathway that their identifiers have in BiGG, VMH, KEGG or MetaCyc, so a group may be only a fragment of its pathway.
Gene identifiers with a prefix, such as kal:KALB_1452, appear to be sequence matches in KEGG and can belong to other species.

- Co2+ + Sirohydrochlorin <-> Cobalt-precorrin 2 + 2 H+ in the cytosol. Anaerobic Cobalt Chelatase (EC 4.99.1.3), encoded by kal:KALB_1452.
- UroporphyrinogenI + 4 H+ -> CoproporphyrinogenI + 4 CO2 in the cytosol. RXN-10642 (EC 4.1.1.37), encoded by coc:Coch_0101.
- Cobalt-precorrin 5B + S-Adenosyl-L-methionine <-> Cobalt-precorrin 6 + S-Adenosyl-homocysteine + H+ in the cytosol. S-Adenosyl-L-Methionine:Cobalt-Precorrin-5B (C1)-Methyltransferase (EC 2.1.1.195), encoded by pth:PTH_0951.
- 2 S-Adenosyl-L-methionine + UroporphyrinogenIII <-> Precorrin 2 + 2 S-Adenosyl-homocysteine + H+ in the cytosol. Uroporphyrinogen Methyltransferase (EC 2.1.1.107), encoded by tvu:AB849_013105.
- Mg + Protoporphyrin + H2O + ATP <-> Mg-protoporphyrin IX + ADP + Phosphate + 3 H+ in the cytosol. Magnesium-protoporphyrin IX chelatase (EC 6.6.1.1), encoded by mka:MK0192 or paut:Pdca_14000 or tjr:TherJR_0222.
- Dimethylbenzimidazole + Nicotinate ribonucleotide <-> Niacin + alpha-Ribazole 5'-phosphate + H+ in the cytosol. CobT (EC 2.4.2.21), encoded by bpl:BURPS1106A_1037 or bpsa:BBU_1201.
- Fe2+ + Protoporphyrin <-> Heme + 2 H+ in the cytosol. FCLT (EC 4.99.1.1), encoded by coc:Coch_1333.
- Hydrogenobyrinate diamide + H2O + ATP + Co2+ <-> Cob(II)yrinate diamide + ADP + Phosphate + 5 H+ in the cytosol. Hydrogenobyrinic-Acid-A,C-Diamide:Cobalt Cobalt-Ligase (Adp-Forming) (EC 6.6.1.2), encoded by coc:Coch_0753.
- Divinylprotochlorophyllide + NADPH + H+ <-> Protochlorophyllide + NADP in the cytosol. chlorophyllide-a:NADP+ oxidoreductase (EC 1.3.1.75), encoded by paa:Paes_1217.
- Chlorophyllide + NADP <-> Divinyl chlorophyllide a + NADPH + H+ in the cytosol. 4VCR (EC 1.3.1.75), encoded by paa:Paes_1217.
- L-Glutamate1-semialdehyde <-> 5-Aminolevulinate in the cytosol. (S)-4-Amino-5-oxopentanoate 4,5-aminomutase (EC 5.4.3.8), encoded by coc:Coch_0961.
- 2 5-Aminolevulinate -> 2 H2O + H+ + Porphobilinogen in the cytosol. 5-Aminolevulinate hydro-lyase(adding 5-aminolevulinate and (EC 4.2.1.24), encoded by coc:Coch_1273.
- 4 Porphobilinogen + H2O -> 4 NH3 + Hydroxymethylbilane in the cytosol. (4-[2-carboxyethyl]-3-[carboxymethyl]pyrrol-2-yl)methyltransferase (hydrolysing) (EC 2.5.1.61, 4.3.1.8), encoded by coc:Coch_1454.
- Hydroxymethylbilane <-> UroporphyrinogenIII + H2O in the cytosol. Hydroxymethylbilane hydro-lyase(cyclizing) (EC 4.2.1.75), encoded by coc:Coch_0607 or tvu:AB849_013105 or ial:IALB_0540 or coc:Coch_1477.
- 4 H+ + UroporphyrinogenIII -> CoproporphyrinogenIII + 4 CO2 in the cytosol. Uroporphyrinogen Iii Decarboxylase (EC 4.1.1.37), encoded by coc:Coch_0101.
- 2 S-Adenosyl-L-methionine + CoproporphyrinogenIII <-> 2 L-Methionine + ProtoporphyrinogenIX + 2 5'-Deoxyadenosine + 2 CO2 in the cytosol. Coproporphyrinogen-Iii:S-Adenosyl-L-Methionine Oxidoreductase(Decarboxylating) (EC 1.3.98.3, 1.3.99.22), encoded by coc:Coch_1957 or coc:Coch_0078.